De Novo Triacylglycerol Biosynthesis TG(20:0/i-24:0/i-17:0) (SMP0034411, PW035313)

Organism: Homo sapiens
Category: Metabolite Pathway / Metabolic

Description:
A triglyceride (TG, triacylglycerol, TAG, or triacylglyceride) is an ester derived from glycerol and three fatty acids. Triglycerides are the main constituents of body fat in humans and other animals, as well as vegetable fat. They are also present in the blood to enable the bidirectional transference of adipose fat and blood glucose from the liver, and are a major component of human skin oils. (Wikipedia) De novo biosynthesis of triglycerides is also known as the phosphatidic acid pathway, and it is mainly associated with the liver and adipose tissue. All membrane-localized enzymes are coloured dark green in the image. First, dihydroxyacetone phosphate (or glycerone phosphate) from glycolysis is used by the cytosolic enzyme glycerol-3-phosphate dehydrogenase [NAD(+)] to synthesize sn-glycerol 3-phosphate. Second, the mitochondrial outer membrane enzyme glycerol-3-phosphate acyltransferase esterifies an acyl-group to the sn-1 position of sn-glycerol 3-phosphate to form 1-acyl-sn-glycerol 3-phosphate (lysophosphatidic acid or LPA). The next three steps are localized to the endoplasmic reticulum membrane. The enzyme 1-acyl-sn-glycerol-3-phosphate acyltransferase converts LPA into phosphatidic acid (1,2-diacyl-sn-glycerol 3-phosphate) by esterifying an acyl-group to the sn-2 position of the glycerol backbone. Next, magnesium-dependent phosphatidate phosphatase catalyzes the conversion of phosphatidic acid into diacylglycerol. Last, the enzyme diacylglycerol O-acyltransferase synthesizes triacylglycerol from diacylglycerol and a fatty acyl-CoA.

Steps:
1. NADH + Dihydroxyacetone phosphate + Hydrogen Ion => NAD + Glycerol 3-phosphate; enzyme: Glycerol-3-phosphate dehydrogenase [NAD(+)], cytoplasmic (GPD1)
2. Eicosanoyl-CoA + Glycerol 3-phosphate => Coenzyme A + LPA(20:0/0:0); enzyme: Glycerol-3-phosphate acyltransferase 1, mitochondrial (GPAM)
3. Isotetracosanoyl-CoA + LPA(20:0/0:0) => Coenzyme A + PA(20:0/i-24:0); enzyme: 1-acyl-sn-glycerol-3-phosphate acyltransferase alpha (AGPAT1)
4. Water + PA(20:0/i-24:0) => DG(20:0/i-24:0/0:0) + Phosphate; enzyme: Phosphatidate phosphatase LPIN1 (LPIN1)
5. DG(20:0/i-24:0/0:0) + Isoheptadecanoyl-CoA => Coenzyme A + TG(20:0/i-24:0/i-17:0); enzyme: Diacylglycerol O-acyltransferase 1 (DGAT1)

Linked pathways:
Glycolysis via Dihydroxyacetone phosphate

Proteins:
Glycerol-3-phosphate acyltransferase 1, mitochondrial (GPAM, Q9HCL2); Glycerol-3-phosphate dehydrogenase [NAD(+)], cytoplasmic (GPD1, P21695); 1-acyl-sn-glycerol-3-phosphate acyltransferase alpha (AGPAT1, Q99943); Diacylglycerol O-acyltransferase 1 (DGAT1, O75907); Phosphatidate phosphatase LPIN1 (LPIN1, Q14693)

Metabolites:
Coenzyme A; DG(20:0/i-24:0/0:0); Dihydroxyacetone phosphate; Eicosanoyl-CoA; Glycerol 3-phosphate; Hydrogen Ion; Isoheptadecanoyl-CoA; Isotetracosanoyl-CoA; LPA(20:0/0:0); NAD; NADH; PA(20:0/i-24:0); Phosphate; TG(20:0/i-24:0/i-17:0); Water

References:
PMID 18238778, PMID 21873652, PMID 16214399, PMID 8944226, PMID 24549054, PMID 7772607, PMID 14702039, PMID 17974005